Lactobacillus_salivarius (ChildrenGutMicrobialGEMs), a genome-scale metabolic model of Ligilactobacillus salivarius: subsystems with one or two reactions

Taurine and hypotaurine metabolism
1. ATP:acetate phosphotransferase (rxn00225), EC 2.7.2.1
   H+ + ATP + Acetate <=> Acetylphosphate + ADP  (cyrosol)
2. Acetyl-CoA:orthophosphate acetyltransferase (rxn00173), EC 2.3.1.8
   H+ + Acetyl-CoA + Phosphate <=> Acetylphosphate + CoA  (cyrosol)

Benzoate degradation
1. 4-Carboxymuconolactone carboxy-lyase (rxn02483), EC 4.1.1.44
   H+ + 4-Carboxymuconolactone => 3-oxoadipate-enol-lactone + CO2  (cyrosol)
2. (S)-3-Hydroxybutanoyl-CoA:NADP+ oxidoreductase (rxn01452), EC 1.1.1.157
   NADP + (S)-3-Hydroxybutyryl-CoA <=> H+ + NADPH + Acetoacetyl-CoA  (cyrosol)

Lipoic acid metabolism
1. ATP:lipoate adenylyltransferase (rxn07584), EC 2.7.7.63
   H+ + ATP + Lipoate <=> PPi + Lipoyl-AMP  (cyrosol)

Aminobenzoate degradation
1. 4-Nitrophenyl phosphate phosphohydrolase (rxn02166), EC 3.1.3.1
   H2O + 4-Nitrophenyl phosphate => H+ + Phosphate + PNP  (cyrosol)
2. Acylamide aminohydrolase (rxn03869), EC 3.5.1.4
   H2O + Benzamide => NH3 + Benzoate  (cyrosol)

Inositol phosphate metabolism
1. myo-Inositol 4-phosphate phosphahydrolase (rxn00882), EC 3.1.3.25
   H2O + Inositol 4-phosphate => H+ + Phosphate + L-Inositol  (cyrosol)
2. myo-Inositol 1-phosphate phosphahydrolase (rxn00881), EC 3.1.3.25
   H2O + Inositol 1-phosphate => H+ + Phosphate + L-Inositol  (cyrosol)

Fatty acid degradation
1. (S)-3-Hydroxybutanoyl-CoA:NAD+ oxidoreductase (rxn01451), EC 1.1.1.211
   NAD + (S)-3-Hydroxybutyryl-CoA <=> H+ + NADH + Acetoacetyl-CoA  (cyrosol)
2. Acetyl-CoA:acetyl-CoA C-acetyltransferase (rxn00178), EC 2.3.1.16
   2 Acetyl-CoA => CoA + Acetoacetyl-CoA  (cyrosol)
   Genes: unknown gene

Butirosin and neomycin biosynthesis
1. FMNH2:NADP+ oxidoreductase (rxn03975), EC 1.5.1.-
   H+ + NADPH + FMN => NADP + FMNH2  (cyrosol)
2. FMNH2:NAD+ oxidoreductase (rxn03974), EC 1.5.1.-
   H+ + NADH + FMN => NAD + FMNH2  (cyrosol)

Citrate cycle (TCA cycle)
1. (S)-Malate hydro-lyase (rxn00799), EC 4.2.1.2
   L-Malate <=> Fumarate + H2O  (cyrosol)

Synthesis and degradation of ketone bodies
1. (S)-3-Hydroxy-3-methylglutaryl-CoA acetoacetyl-CoA-lyase (rxn01454), EC 2.3.3.10
   Acetyl-CoA + H2O + Acetoacetyl-CoA => H+ + CoA + HMG-CoA  (cyrosol)

Carbon fixation pathways in prokaryotes
1. Succinate:(acceptor) oxidoreductase (rxn00288), EC 1.3.99.1
   Fumarate + FADH2 => Succinate + FAD  (cyrosol)

Styrene degradation
1. AMID5 (rxn03839), EC 3.5.1.4
   H2O + Acrylamide => NH3 + Acrylate  (cyrosol)

Valine, leucine and isoleucine biosynthesis
1. 2-Oxo-4-methyl-3-carboxypentanoate decarboxylation (rxn01208)
   H+ + 2-isopropyl-3-oxosuccinate => CO2 + 4MOP  (cyrosol)
   Genes: unknown gene

Tropane, piperidine and pyridine alkaloid biosynthesis
1. 2-Aminoadipate 6-semialdehyde (rxn01664), EC 1.4.1.18
   2-Aminoadipate 6-semialdehyde => H+ + H2O + delta1-Piperideine-6-L-carboxylate  (cyrosol)
   Genes: unknown gene

Lysine degradation
1. 6-Amino-2-oxohexanoate cyclation (rxn02916)
   2-Oxo-6-aminocaproate => H+ + H2O + delta1-Piperideine-2-carboxylate  (cyrosol)
   Genes: unknown gene

beta-Alanine metabolism
1. L-Aspartate 1-carboxy-lyase (rxn00346), EC 4.1.1.11
   H+ + L-Aspartate => CO2 + beta-Alanine  (cyrosol)
   Genes: unknown gene

Toluene degradation
1. 4-hydroxybenzaldehyde:NAD+ oxidoreductase (rxn00957), EC 1.2.1.28
   H2O + NAD + p-Hydroxybenzaldehyde => 2 H+ + NADH + 4-Hydroxybenzoate  (cyrosol)
   Genes: unknown gene